One subsystem of 23974 (SBRG/Pseudomonas_putida_GEMs), a genome-scale metabolic model of an organism or community that the file does not name: 292 reactions and 239 genes (part 1 of 2).
The model file names no subsystems; reactions are grouped by the subsystem or pathway that their identifiers have in BiGG, VMH, KEGG or MetaCyc, so a group may be only a fragment of its pathway.

reaction | equation | compartment | EC | gene rule | PMID
2 5 diketo D gluconate transport via proton symport reversible periplasm | 2,5-diketo-D-gluconate [compartment p] + H+ [compartment p] ⇌ 2,5-diketo-D-gluconate [cytosol] + H+ [cytosol] | several | - | - | -
2 Acyl sn glycero 3 phosphoethanolamine n C160 transporter via facilitated diffusion periplasm | 2-Acyl-sn-glycero-3-phosphoethanolamine (n-C16:0) [compartment p] → 2-Acyl-sn-glycero-3-phosphoethanolamine (n-C16:0) [cytosol] | several | - | PP_1700 | -
2 Acyl sn glycero 3 phosphoethanolamine n C161 transporter via facilitated diffusion periplasm | 2-Acyl-sn-glycero-3-phosphoethanolamine (n-C16:1) [compartment p] → 2-Acyl-sn-glycero-3-phosphoethanolamine (n-C16:1) [cytosol] | several | - | PP_1700 | -
2 Acyl sn glycero 3 phosphoethanolamine n C180 transporter via facilitated diffusion periplasm | 2-Acyl-sn-glycero-3-phosphoethanolamine (n-C18:0) [compartment p] → 2-Acyl-sn-glycero-3-phosphoethanolamine (n-C18:0) [cytosol] | several | - | PP_1700 | -
2 Acyl sn glycero 3 phosphoethanolamine n C181 transporter via facilitated diffusion periplasm | 2-Acyl-sn-glycero-3-phosphoethanolamine (n-C18:1) [compartment p] → 2-Acyl-sn-glycero-3-phosphoethanolamine (n-C18:1) [cytosol] | several | - | PP_1700 | -
2 Acyl sn glycero 3 phosphoglycerol n C160 transporter via facilitated diffusion periplasm | 2-Acyl-sn-glycero-3-phosphoglycerol (n-C16:0) [compartment p] → 2-Acyl-sn-glycero-3-phosphoglycerol (n-C16:0) [cytosol] | several | - | PP_1700 | -
2 Acyl sn glycero 3 phosphoglycerol n C161 transporter via facilitated diffusion periplasm | 2-Acyl-sn-glycero-3-phosphoglycerol (n-C16:1) [compartment p] → 2-Acyl-sn-glycero-3-phosphoglycerol (n-C16:1) [cytosol] | several | - | PP_1700 | -
2 Acyl sn glycero 3 phosphoglycerol n C180 transporter via facilitated diffusion periplasm | 2-Acyl-sn-glycero-3-phosphoglycerol (n-C18:0) [compartment p] → 2-Acyl-sn-glycero-3-phosphoglycerol (n-C18:0) [cytosol] | several | - | PP_1700 | -
2 Acyl sn glycero 3 phosphoglycerol n C181 transporter via facilitated diffusion periplasm | 2-Acyl-sn-glycero-3-phosphoglycerol (n-C18:1) [compartment p] → 2-Acyl-sn-glycero-3-phosphoglycerol (n-C18:1) [cytosol] | several | - | PP_1700 | -
2 ketogluconate transporter | 2-Dehydro-D-gluconate [compartment p] + H+ [compartment p] → 2-Dehydro-D-gluconate [cytosol] + H+ [cytosol] | several | - | PP_3377 | -
DHCINM transport via diffusion periplasm | 3,4-Dihydroxy-trans-cinnamate [compartment p] ⇌ 3,4-Dihydroxy-trans-cinnamate [cytosol] | several | - | - | -
3 4 Dihydroxy L phenylalanine transport | 3,4-Dihydroxy-L-phenylalanine [compartment p] + H+ [compartment p] → 3,4-Dihydroxy-L-phenylalanine [cytosol] + H+ [cytosol] | several | - | - | -
HIsovalerate symport periplasm | 3-Methylbutanoic acid [compartment p] + H+ [compartment p] → 3-Methylbutanoic acid [cytosol] + H+ [cytosol] | several | - | - | -
4 aminobutyrate transport in via proton symport periplasm | 4-Aminobutanoate [compartment p] + H+ [compartment p] → 4-Aminobutanoate [cytosol] + H+ [cytosol] | several | - | PP_4106 or PP_2543 or PP_2911 or PP_4756 | -
acetoacetate transport via proton symport periplasm | Acetoacetate [compartment p] + H+ [compartment p] ⇌ Acetoacetate [cytosol] + H+ [cytosol] | several | - | PP_3124 | -
acetaldehyde reversible transport periplasm | Acetaldehyde [compartment p] ⇌ Acetaldehyde [cytosol] | several | - | - | -
citrate transport via sodium symport periplasm | Cis-Aconitate [compartment p] + Sodium [compartment p] → Cis-Aconitate [cytosol] + Sodium [cytosol] | several | - | PP_1416 and PP_1417 and PP_1418 | -
O Acetyl L serine export via facilitated transport | O-Acetyl-L-serine [cytosol] → O-Acetyl-L-serine [compartment p] | several | - | PP_2872 | -
R acetoin transport via proton symport periplasm | R Acetoin [compartment p] + H+ [compartment p] → R Acetoin [cytosol] + H+ [cytosol] | several | - | - | -
acetate reversible transport via proton symport periplasm | Acetate [compartment p] + H+ [compartment p] ⇌ Acetate [cytosol] + H+ [cytosol] | several | - | - | -
NaAcetate symport periplasm | Acetate [compartment p] + Sodium [compartment p] → Acetate [cytosol] + Sodium [cytosol] | several | - | PP_1743 | -
acetate transport in via proton symport | Acetate [compartment p] + 2 H+ [compartment p] → Acetate [cytosol] + 2 H+ [cytosol] | several | - | PP_1188 | -
adenine transport via proton symport reversible periplasm | Adenine [compartment p] + H+ [compartment p] ⇌ Adenine [cytosol] + H+ [cytosol] | several | - | PP_4653 | -
Adenosylcobalamin transport via ABC system periplasm | Adenosylcobalamin [compartment p] + ATP [cytosol] + H2O [cytosol] → Adenosylcobalamin [cytosol] + ADP [cytosol] + H+ [cytosol] + Phosphate [cytosol] | several | - | (PP_0524 and PP_4687 and PP_4688) or (PP_0524 and PP_2417 and PP_2416) | -
2 aminoethylphosphonate ABC transport periplasm | 2-Aminoethylphosphonate [compartment p] + ATP [cytosol] + H2O [cytosol] → 2-Aminoethylphosphonate [cytosol] + ADP [cytosol] + H+ [cytosol] + Phosphate [cytosol] | several | - | (PP_0825 and PP_0824 and PP_0826 and PP_0827) or (PP_5135 and PP_5137 and PP_5136) | -
copper transport in via permease no H | Silver [compartment p] → Silver [cytosol] | several | - | - | -
2 oxoglutarate reversible transport via symport periplasm | 2-Oxoglutarate [compartment p] + H+ [compartment p] ⇌ 2-Oxoglutarate [cytosol] + H+ [cytosol] | several | - | PP_1400 | -
D alanyl D alanine DalaDala transport via ABC system periplasm | D-Alanyl-D-alanine [compartment p] + ATP [cytosol] + H2O [cytosol] → ADP [cytosol] + D-Alanyl-D-alanine [cytosol] + H+ [cytosol] + Phosphate [cytosol] | several | - | (PP_0882 or PP_0885) and PP_0881 and PP_0880 and PP_0879 and PP_0878 | -
L alanine transport via ABC system periplasm | L-Alanine [compartment p] + ATP [cytosol] + H2O [cytosol] → ADP [cytosol] + L-Alanine [cytosol] + H+ [cytosol] + Phosphate [cytosol] | several | - | PP_1137 and PP_1138 and PP_1139 and PP_1140 and PP_1141 | -
L alanine transport in via proton symport periplasm | L-Alanine [compartment p] + H+ [compartment p] → L-Alanine [cytosol] + H+ [cytosol] | several | - | PP_4840 | -
L alanine transport in via sodium symport periplasm | L-Alanine [compartment p] + Sodium [compartment p] → L-Alanine [cytosol] + Sodium [cytosol] | several | - | PP_0496 | -
allantoin transport in via proton symport periplasm | Allantoin [compartment p] + H+ [compartment p] ⇌ Allantoin [cytosol] + H+ [cytosol] | several | - | PP_4309 | -
Ampicilin transport periplasm | Ampicillin [compartment p] → Ampicillin [cytosol] | several | - | - | -
aerobactin transport via ABC system periplasm | Aerobactin [compartment p] + ATP [cytosol] + H2O [cytosol] → ADP [cytosol] + Aerobactin [cytosol] + H+ [cytosol] + Phosphate [cytosol] | several | - | PP_2417 and PP_2416 and PP_2418 | -
L arginine transport via ABC system periplasm | L-Arginine [compartment p] + ATP [cytosol] + H2O [cytosol] → ADP [cytosol] + L-Arginine [cytosol] + H+ [cytosol] + Phosphate [cytosol] | several | 3.6.3.21 | (PP_4483 and PP_4484 and PP_4485 and PP_4486) or (PP_1297 and PP_1299 and PP_1300 and PP_1298) | -
arginineornithine antiporter periplasm | L-Arginine [compartment p] + Ornithine [cytosol] ⇌ L-Arginine [cytosol] + Ornithine [compartment p] | several | - | PP_1002 or PP_1003 | -
ornithine transport via ABC system periplasm | ATP [cytosol] + H2O [cytosol] + Ornithine [compartment p] → ADP [cytosol] + H+ [cytosol] + Ornithine [cytosol] + Phosphate [cytosol] | several | 3.6.3.21 | (PP_4483 and PP_4484 and PP_4485 and PP_4486) or (PP_0280 and PP_0281 and PP_0282 and PP_0283) | -
L lysine transport in via proton symport periplasm | L-Arginine [compartment p] + H+ [compartment p] → L-Arginine [cytosol] + H+ [cytosol] | several | - | PP_3727 | -
arsenate ireversible transport via symport periplasm | Arsenate [compartment p] + H+ [compartment p] → Arsenate [cytosol] + H+ [cytosol] | several | - | PP_1373 or PP_4103 | -
L aspartate transport via ABC system periplasm | L-Aspartate [compartment p] + ATP [cytosol] + H2O [cytosol] → ADP [cytosol] + L-Aspartate [cytosol] + H+ [cytosol] + Phosphate [cytosol] | several | 3.6.3.21 | (PP_1297 and PP_1299 and PP_1300 and PP_1298) or (PP_1071 and PP_1070 and PP_1068 and PP_1069) | -
L aspartate transport in via proton symport periplasm | L-Aspartate [compartment p] + H+ [compartment p] → L-Aspartate [cytosol] + H+ [cytosol] | several | - | PP_0137 | -
beta alanine transport in via proton symport periplasm | Beta-Alanine [compartment p] + H+ [compartment p] → Beta-Alanine [cytosol] + H+ [cytosol] | several | - | PP_4840 or PP_0284 | -
R 3 Hydroxybutanoate transport via H symport | (R)-3-Hydroxybutanoate [compartment p] + H+ [compartment p] → (R)-3-Hydroxybutanoate [cytosol] + H+ [cytosol] | several | - | PP_3074 | -
R 3 Hydroxy acid transport diffusion C40 periplasm | (R)-3-Hydroxybutanoate [compartment p] ⇌ (R)-3-Hydroxybutanoate [cytosol] | several | - | - | -
biliverdin transport via diffusion periplasm to cytoplasm | Biliverdin cytosol [compartment p] ⇌ Biliverdin cytosol [cytosol] | several | - | - | -
butanediol pasive diffusion | R R 2 3 Butanediol [compartment p] ⇌ R R 2 3 Butanediol [cytosol] | several | - | - | -
Biotin transport via proton symport periplasm | Biotin [compartment p] + H+ [compartment p] → Biotin [cytosol] + H+ [cytosol] | several | - | - | -
butanesulfonate transport via ABC system periplasm | ATP [cytosol] + Butanesulfonate [compartment p] + H2O [cytosol] → ADP [cytosol] + Butanesulfonate [cytosol] + H+ [cytosol] + Phosphate [cytosol] | several | - | PP_0237 and PP_0240 and PP_0239 | -
Benzoate proton symport periplasm | Benzoate [compartment p] + H+ [compartment p] ⇌ Benzoate [cytosol] + H+ [cytosol] | several | - | PP_3165 | -
benzoate transport in via proton symport 2H | Benzoate [compartment p] + 2 H+ [compartment p] → Benzoate [cytosol] + 2 H+ [cytosol] | several | - | PP_1188 | -
catechol transport via diffusion periplasm | Catechol [compartment p] ⇌ Catechol [cytosol] | several | - | - | -
Cobinamide transport via ABC system uptake periplasm | ATP [cytosol] + Cobinamide [compartment p] + H2O [cytosol] → ADP [cytosol] + Cobinamide [cytosol] + H+ [cytosol] + Phosphate [cytosol] | several | 3.6.3.33 | (PP_0524 and PP_4687 and PP_4688) or (PP_0524 and PP_2417 and PP_2416) | -
Cob 1 alamin transport via ABC system periplasm | ATP [cytosol] + Cob(I)alamin [compartment p] + H2O [cytosol] → ADP [cytosol] + Cob(I)alamin [cytosol] + H+ [cytosol] + Phosphate [cytosol] | several | 3.6.3.33 | (PP_0524 and PP_4687 and PP_4688) or (PP_0524 and PP_2417 and PP_2416) | -
cadmium Cd2 transport out via proton antiport periplasm | Cadmium [cytosol] + H+ [compartment p] + Potassium [compartment p] → Cadmium [compartment p] + H+ [cytosol] + Potassium [cytosol] | several | - | PP_0026 | -
L Cysteinylglycine Cys Gly transport via ABC system periplasm | ATP [cytosol] + Cys Gly [compartment p] + H2O [cytosol] → ADP [cytosol] + Cys Gly [cytosol] + H+ [cytosol] + Phosphate [cytosol] | several | - | (PP_0882 or PP_0885) and PP_0881 and PP_0880 and PP_0879 and PP_0878 | -
choline transport via ABC system periplasm | ATP [cytosol] + Choline [compartment p] + H2O [cytosol] → ADP [cytosol] + Choline [cytosol] + H+ [cytosol] + Phosphate [cytosol] | several | - | (PP_0868 and (PP_0869 or PP_0871) and PP_0870) or (PP_0294 and PP_0295 and PP_0296) | -
choline sodium cotransport | Choline [compartment p] + Sodium [compartment p] → Choline [cytosol] + Sodium [cytosol] | several | - | PP_5061 or PP_0229 or PP_3957 or PP_5374 | -
Chorismate reversible transport via proton symport periplasm | Chorismate [compartment p] + H+ [compartment p] ⇌ Chorismate [cytosol] + H+ [cytosol] | several | - | - | -
Cinnamic acid transport diffusion periplasm | Trans-Cinnamate [cytosol] ⇌ Trans-Cinnamate [compartment p] | several | - | - | -
citrate transport via sodium symport periplasm | Citrate [compartment p] + Sodium [compartment p] → Citrate [cytosol] + Sodium [cytosol] | several | - | PP_1416 and PP_1417 and PP_1418 | -
citrate transport in via proton symport | Citrate [compartment p] + H+ [compartment p] ⇌ Citrate [cytosol] + H+ [cytosol] | several | - | PP_2703 or PP_2057 or PP_0147 | -
Chloramphenicol transport via diffusion periplasm to cytosol | Chloramphenicol [compartment p] → Chloramphenicol [cytosol] | several | - | - | -
CO2 transporter via diffusion periplasm | CO2 [compartment p] ⇌ CO2 [cytosol] | several | - | PP_s0001 | -
cobalt transport out via proton antiporter periplasm | Co2+ [cytosol] + H+ [compartment p] + Potassium [compartment p] → Co2+ [compartment p] + H+ [cytosol] + Potassium [cytosol] | several | - | PP_0026 | -
conyferyl alcohol transport via diffusion periplasm | Coniferol [compartment p] ⇌ Coniferol [cytosol] | several | - | - | -
Creatine transport via proton symport reversible periplasm | Creatine cytosol [compartment p] + H+ [compartment p] ⇌ Creatine cytosol [cytosol] + H+ [cytosol] | several | - | PP_3666 | -
L carnitine transport via ABC system periplasm | ATP [cytosol] + L-Carnitine [compartment p] + H2O [cytosol] → ADP [cytosol] + L-Carnitine [cytosol] + H+ [cytosol] + Phosphate [cytosol] | several | - | (PP_0868 and (PP_0869 or PP_0871) and PP_0870) or (PP_0304 and PP_0294 and PP_0295) | -
chromite transport periplasm to cytoplasm | Chromite [compartment p] → Chromite [cytosol] | several | - | - | -
Cretinine transport via proton symport reversible periplasm | Creatinine [compartment p] + H+ [compartment p] ⇌ Creatinine [cytosol] + H+ [cytosol] | several | - | - | -
cytosine transport in via proton symport periplasm | Cytosine [compartment p] + H+ [compartment p] → Cytosine [cytosol] + H+ [cytosol] | several | - | codB | -
Cyanate transport via proton symport periplasm | Hydrogen cyanide [compartment p] + H+ [compartment p] → Hydrogen cyanide [cytosol] + H+ [cytosol] | several | - | PP_3751 or PP_0970 | -
D cysteine uptake via ABC system periplasm | ATP [cytosol] + D-Cysteine [compartment p] + H2O [cytosol] → ADP [cytosol] + D-Cysteine [cytosol] + H+ [cytosol] + Phosphate [cytosol] | several | - | - | -
D alanine transport via ABC system periplasm | D-Alanine [compartment p] + ATP [cytosol] + H2O [cytosol] → ADP [cytosol] + D-Alanine [cytosol] + H+ [cytosol] + Phosphate [cytosol] | several | - | PP_4863 and PP_4864 and PP_4866 and PP_4867 and PP_4865 | -
D alanine transport in via proton symport periplasm | D-Alanine [compartment p] + H+ [compartment p] → D-Alanine [cytosol] + H+ [cytosol] | several | - | PP_4840 | -
M diaminopimelic acid ABC transport periplasm | Meso-2,6-Diaminoheptanedioate [compartment p] + ATP [cytosol] + H2O [cytosol] → Meso-2,6-Diaminoheptanedioate [cytosol] + ADP [cytosol] + H+ [cytosol] + Phosphate [cytosol] | several | - | - | -
DOPA transport periplasm | Dopamine [compartment p] ⇌ Dopamine [cytosol] | several | - | - | -
D phenylalanine reversible transport via proton symport periplasm | H+ [compartment p] + D-phenylalanine [compartment p] ⇌ H+ [cytosol] + D-phenylalanine [cytosol] | several | - | - | -
D serine transport in via proton symport periplasm | H+ [compartment p] + D-Serine [compartment p] → H+ [cytosol] + D-Serine [cytosol] | several | - | PP_4840 | - Closed in the default model.
D tyrosine reversible transport via proton symport periplasm | H+ [compartment p] + D Tyrosine [compartment p] ⇌ H+ [cytosol] + D Tyrosine [cytosol] | several | - | - | -
D lactate transport via proton symport periplasm | H+ [compartment p] + D-Lactate [compartment p] ⇌ H+ [cytosol] + D-Lactate [cytosol] | several | - | PP_4735 | -
ethanolamine transport in via proton symport | Ethanolamine [compartment p] + H+ [compartment p] → Ethanolamine [cytosol] + H+ [cytosol] | several | - | PP_0544 | -
ethanesulfonate transport via ABC system periplasm | ATP [cytosol] + Ethanesulfonate [compartment p] + H2O [cytosol] → ADP [cytosol] + Ethanesulfonate [cytosol] + H+ [cytosol] + Phosphate [cytosol] | several | - | PP_0237 and PP_0240 and PP_0239 | -
ethanol reversible transport via diffusion periplasm | Ethanol [compartment p] ⇌ Ethanol [cytosol] | several | - | PP_s0001 | -
fatty acid CoA ligase pentanoate valerate transport via vectoral Co A coupling | ATP [cytosol] + Coenzyme A [cytosol] + H+ [compartment p] + Pentanoate [compartment p] → AMP [cytosol] + H+ [cytosol] + Diphosphate [cytosol] + Pentanoyl-CoA [cytosol] | several | 6.2.1.3 | PP_2213 or PP_4549 or PP_4550 | -
formaldehyde transport via diffusion periplasm | Formaldehyde [compartment p] ⇌ Formaldehyde [cytosol] | several | - | - | -
Ferribactin ABC system cytoplasm to periplasm | ATP [cytosol] + Ferribactin Pputida KT2440 specific [cytosol] + H2O [cytosol] → ADP [cytosol] + Ferribactin Pputida KT2440 specific [compartment p] + H+ [cytosol] + Phosphate [cytosol] | several | - | PP_4216 | -
enterochelin transport secretion | Enterochelin [cytosol] + H+ [compartment p] → Enterochelin [compartment p] + H+ [cytosol] | several | - | - | -
ferulate transport via diffusion periplasm | Ferulate [compartment p] ⇌ Ferulate [cytosol] | several | - | - | -
formate transport via proton symport uptake only periplasm | Formate [compartment p] + H+ [compartment p] → Formate [cytosol] + H+ [cytosol] | several | - | yfdC | -
D fructose transport via PEPPyr PTS periplasm | D-Fructose [compartment p] + Phosphoenolpyruvate [cytosol] → D-Fructose 1-phosphate [cytosol] + Pyruvate [cytosol] | several | - | PP_0795 and PP_0793 | -
pyruvate reversible transport via proton symport periplasm | H+ [compartment p] + Pyruvate [compartment p] ⇌ H+ [cytosol] + Pyruvate [cytosol] | several | - | - | -
Fumarate transport via proton symport 2 H periplasm | Fumarate [compartment p] + 2 H+ [compartment p] → Fumarate [cytosol] + 2 H+ [cytosol] | several | - | PP_1188 | -
sn glycerol 3 phosphoethanolamine transport via ABC system periplasm | ATP [cytosol] + Sn-Glycero-3-phosphoethanolamine [compartment p] + H2O [cytosol] → ADP [cytosol] + Sn-Glycero-3-phosphoethanolamine [cytosol] + H+ [cytosol] + Phosphate [cytosol] | several | - | - | -
sn glycerol 3 phosphoglycerol transport via ABC system periplasm | ATP [cytosol] + Glycerophosphoglycerol [compartment p] + H2O [cytosol] → ADP [cytosol] + Glycerophosphoglycerol [cytosol] + H+ [cytosol] + Phosphate [cytosol] | several | - | - | -
D galactarte transport via proton symport reversible periplasm | D-Galactarate [compartment p] + H+ [compartment p] ⇌ D-Galactarate [cytosol] + H+ [cytosol] | several | - | PP_3600 or PP_4758 or PP_1710 | -
D galacturonate transport via proton symport reversible periplasm | D-Galacturonate [compartment p] + H+ [compartment p] ⇌ D-Galacturonate [cytosol] + H+ [cytosol] | several | - | PP_1167 and PP_1169 and PP_1168 | -
GAproton symport transport | Gallic acid [compartment p] + H+ [compartment p] ⇌ Gallic acid [cytosol] + H+ [cytosol] | several | - | PP_2519 | -
Glycaldehyde transport via ABC system periplasm | ATP [cytosol] + Glycolaldehyde [compartment p] + H2O [cytosol] → ADP [cytosol] + Glycolaldehyde [cytosol] + H+ [cytosol] + Phosphate [cytosol] | several | - | PP_2673 and PP_2676 | -
D gluconate transport via proton symport reversible periplasm | D-Gluconate [compartment p] + H+ [compartment p] ⇌ D-Gluconate [cytosol] + H+ [cytosol] | several | - | gntT or PP_0652 | -
D glucarate transport via proton symport reversible periplasm | D-Glucarate [compartment p] + H+ [compartment p] ⇌ D-Glucarate [cytosol] + H+ [cytosol] | several | - | PP_3600 or PP_4758 or PP_1710 | -
D glucuronate transport via proton symport reversible periplasm | D-Glucuronate [compartment p] + H+ [compartment p] ⇌ D-Glucuronate [cytosol] + H+ [cytosol] | several | - | PP_1167 and PP_1169 and PP_1168 | -
D glucose transport via ABC system periplasm | ATP [cytosol] + D-Glucose [compartment p] + H2O [cytosol] → ADP [cytosol] + D-Glucose [cytosol] + H+ [cytosol] + Phosphate [cytosol] | several | 3.6.3.17 | PP_1015 and PP_1016 and PP_1017 and PP_1018 | -
Glutarate reversible transport via symport periplasm | Glutarate [compartment p] + H+ [compartment p] ⇌ Glutarate [cytosol] + H+ [cytosol] | several | - | PP_1400 | -
L glutamate transport via ABC system periplasm | ATP [cytosol] + L-Glutamate [compartment p] + H2O [cytosol] → ADP [cytosol] + L-Glutamate [cytosol] + H+ [cytosol] + Phosphate [cytosol] | several | 3.6.3.21 | (PP_1297 and PP_1299 and PP_1300 and PP_1298) or (PP_1071 and PP_1070 and PP_1068 and PP_1069) | -
L glutamate transport via proton symport reversible periplasm | L-Glutamate [compartment p] + H+ [compartment p] → L-Glutamate [cytosol] + H+ [cytosol] | several | - | PP_0137 | -
Naglutamate symport periplasm | L-Glutamate [compartment p] + Sodium [compartment p] → L-Glutamate [cytosol] + Sodium [cytosol] | several | - | gltS | -
Glyceraldehyde facilitated diffusion periplasm | D-Glyceraldehyde [compartment p] ⇌ D-Glyceraldehyde [cytosol] | several | - | PP_1076 | -
Glycine betaine transport via ABC system periplasm | ATP [cytosol] + Glycine betaine [compartment p] + H2O [cytosol] → ADP [cytosol] + Glycine betaine [cytosol] + H+ [cytosol] + Phosphate [cytosol] | several | - | (PP_0868 and (PP_0869 or PP_0871) and PP_0870) or (PP_0294 and PP_0295 and PP_0296) or (PP_1741 and PP_0294 and PP_0295) | -
Glycine betaine transport via proton symport periplasm | Glycine betaine [compartment p] + H+ [compartment p] → Glycine betaine [cytosol] + H+ [cytosol] | several | - | PP_2914 | -
Betaine transport sodium symport | Glycine betaine [compartment p] + Sodium [compartment p] → Glycine betaine [cytosol] + Sodium [cytosol] | several | - | PP_0229 or PP_5061 or PP_3957 or PP_5374 | -
D glycerate transport via proton symport reversible periplasm | (R)-Glycerate [compartment p] + H+ [compartment p] ⇌ (R)-Glycerate [cytosol] + H+ [cytosol] | several | - | PP_3600 | -
glycolate transport via proton symport reversible periplasm | Glycolate [compartment p] + H+ [compartment p] ⇌ Glycolate [cytosol] + H+ [cytosol] | several | - | PP_4735 | -
glycolate transport via sodium symport periplasm | Glycolate [compartment p] + Sodium [compartment p] → Glycolate [cytosol] + Sodium [cytosol] | several | - | PP_1743 | -
glycerol transport via channel periplasm | Glycerol [cytosol] ⇌ Glycerol [compartment p] | several | - | PP_1076 | -
glycine transport in via proton symport periplasm | Glycine [compartment p] + H+ [compartment p] → Glycine [cytosol] + H+ [cytosol] | several | - | PP_4840 | -
glycine transport in via sodium symport periplasm | Glycine [compartment p] + Sodium [compartment p] → Glycine [cytosol] + Sodium [cytosol] | several | - | PP_0496 | -
glutathione export via ABC system cytoplasm to periplasm | ATP [cytosol] + Reduced glutathione [cytosol] + H2O [cytosol] → ADP [cytosol] + Reduced glutathione [compartment p] + H+ [cytosol] + Phosphate [cytosol] | several | - | - | -
guanine transport in via proton symport periplasm | Guanine [compartment p] + H+ [compartment p] → Guanine [cytosol] + H+ [cytosol] | several | - | PP_4290 or PP_4284 | -
H2O transport via diffusion periplasm | H2O [compartment p] ⇌ H2O [cytosol] | several | - | PP_4282 or PP_s0001 | -
h2s transport periplasm | Hydrogen sulfide [cytosol] → Hydrogen sulfide [compartment p] | several | - | - | -
S 3 Hydroxyacetylthio acid transport diffusion C40 periplasm | 3 Hydroxy 4 acetylthiobutanoic acid [compartment p] ⇌ 3 Hydroxy 4 acetylthiobutanoic acid [cytosol] | several | - | - | -
mercury Hg2 transport via diffusion periplasm to cytoplasm | Mercury charged 2 [compartment p] → Mercury charged 2 [cytosol] | several | - | - | -
Homogentisate transport in via proton symport periplam | H+ [compartment p] + Homogentisate [compartment p] → H+ [cytosol] + Homogentisate [cytosol] | several | - | - | -
L histidine transport via ABC system periplasm | ATP [cytosol] + H2O [cytosol] + L-Histidine [compartment p] → ADP [cytosol] + H+ [cytosol] + L-Histidine [cytosol] + Phosphate [cytosol] | several | 3.6.3.21 | PP_1297 and PP_1299 and PP_1300 and PP_1298 | -
L histidine reversible transport via proton symport periplasm | H+ [compartment p] + L-Histidine [compartment p] ⇌ H+ [cytosol] + L-Histidine [cytosol] | several | - | PP_0927 or PP_4492 | -
hypoxanthine transport in via proton symport periplasm | H+ [compartment p] + Hypoxanthine [compartment p] → H+ [cytosol] + Hypoxanthine [cytosol] | several | - | PP_4284 | -
citrate transport via sodium symport periplasm | Isocitrate [compartment p] + Sodium [compartment p] → Isocitrate [cytosol] + Sodium [cytosol] | several | - | PP_1416 and PP_1417 and PP_1418 | -
isocitrate transport in via proton symport | H+ [compartment p] + Isocitrate [compartment p] ⇌ H+ [cytosol] + Isocitrate [cytosol] | several | - | PP_2057 or PP_0147 or PP_2703 | -
L isoleucine transport via ABC system periplasm | ATP [cytosol] + H2O [cytosol] + L-Isoleucine [compartment p] → ADP [cytosol] + H+ [cytosol] + L-Isoleucine [cytosol] + Phosphate [cytosol] | several | - | (PP_1137 and PP_1138 and PP_1139 and PP_1140 and PP_1141) or (PP_4863 and PP_4864 and PP_4866 and PP_4867 and PP_4865) or (PP_1297 and PP_1299 and PP_1300 and PP_1298) | -
L isoleucine reversible transport via proton symport periplasm | H+ [compartment p] + L-Isoleucine [compartment p] ⇌ H+ [cytosol] + L-Isoleucine [cytosol] | several | - | PP_4184 | -
Indole transport diffusion irreversible | Indole [compartment p] → Indole [cytosol] | several | - | - | -
isethionate transport via ABC system periplasm | ATP [cytosol] + H2O [cytosol] + Isethionic acid [compartment p] → ADP [cytosol] + H+ [cytosol] + Isethionic acid [cytosol] + Phosphate [cytosol] | several | - | PP_0237 and PP_0240 and PP_0239 | -
Lactose transport via proton aniport periplasm | H+ [compartment p] + Lactose [cytosol] → H+ [cytosol] + Lactose [compartment p] | several | - | PP_2428 | -
L leucine transport via ABC system periplasm | ATP [cytosol] + H2O [cytosol] + L-Leucine [compartment p] → ADP [cytosol] + H+ [cytosol] + L-Leucine [cytosol] + Phosphate [cytosol] | several | - | (PP_1137 and PP_1138 and PP_1139 and PP_1140 and PP_1141) or (PP_1297 and PP_1299 and PP_1300 and PP_1298) or (PP_4863 and PP_4864 and PP_4866 and PP_4867 and PP_4865) | -
L leucine reversible transport via proton symport periplasm | H+ [compartment p] + L-Leucine [compartment p] ⇌ H+ [cytosol] + L-Leucine [cytosol] | several | - | PP_4184 | -
L lysine transport via ABC system periplasm | ATP [cytosol] + H2O [cytosol] + L-Lysine [compartment p] → ADP [cytosol] + H+ [cytosol] + L-Lysine [cytosol] + Phosphate [cytosol] | several | 3.6.3.21 | (PP_4483 and PP_4484 and PP_4485 and PP_4486) or (PP_0280 and PP_0281 and PP_0282 and PP_0283) or (PP_3593 and PP_3594 and PP_3595 and PP_3597) | -
L lactate reversible transport via proton symport periplasm | H+ [compartment p] + L-Lactate [compartment p] ⇌ H+ [cytosol] + L-Lactate [cytosol] | several | - | PP_4735 | -
D Malate transport via proton symport 2 H periplasm | 2 H+ [compartment p] + D-Malate [compartment p] → 2 H+ [cytosol] + D-Malate [cytosol] | several | - | - | -
Malate transport via proton symport 2 H periplasm | 2 H+ [compartment p] + L-Malate [compartment p] → 2 H+ [cytosol] + L-Malate [cytosol] | several | - | PP_1188 or PP_2056 or PP_2255 | -
cytosine transport in via proton symport periplasm | 5-Methylcytosine [compartment p] + H+ [compartment p] → 5-Methylcytosine [cytosol] + H+ [cytosol] | several | - | codB | -
melibiose transport in via antiport periplasm | H+ [compartment p] + Melibiose [cytosol] → H+ [cytosol] + Melibiose [compartment p] | several | - | PP_2428 | -
Methanol reversible transport via diffusion periplasm | Methanol [compartment p] ⇌ Methanol [cytosol] | several | - | PP_s0001 | -
D methionine transport via ABC system periplasm | ATP [cytosol] + H2O [cytosol] + D-Methionine [compartment p] → ADP [cytosol] + H+ [cytosol] + D-Methionine [cytosol] + Phosphate [cytosol] | several | - | (PP_0113 and PP_0114 and PP_0112) or (PP_0219 and PP_0220 and PP_0221) | -
L methionine transport via ABC system periplasm | ATP [cytosol] + H2O [cytosol] + L-Methionine [compartment p] → ADP [cytosol] + H+ [cytosol] + L-Methionine [cytosol] + Phosphate [cytosol] | several | - | (PP_1297 and PP_1299 and PP_1300 and PP_1298) or (PP_0113 and PP_0114 and PP_0112) or (PP_0219 and PP_0220 and PP_0221) | -
methanesulfonate transport via ABC system periplasm | ATP [cytosol] + H2O [cytosol] + Methanesulfonate [compartment p] → ADP [cytosol] + H+ [cytosol] + Methanesulfonate [cytosol] + Phosphate [cytosol] | several | - | PP_0237 and PP_0240 and PP_0239 | -
passive diffusion | M-Xylene [compartment p] ⇌ M-Xylene [cytosol] | several | - | - | -
ammonia transport out via proton antiport | H+ [compartment p] + Ammonium [cytosol] → H+ [cytosol] + Ammonium [compartment p] | several | - | PP_5066 | -
nickel transport out via antiport periplasm | H+ [compartment p] + Potassium [compartment p] + Nickel [cytosol] → H+ [cytosol] + Potassium [cytosol] + Nickel [compartment p] | several | - | PP_0026 | -
nitrate transport in via proton symport periplasm | H+ [compartment p] + Nitrate [compartment p] → H+ [cytosol] + Nitrate [cytosol] | several | - | PP_2092 | -
oxaloacetate transport periplasm | 2 H+ [compartment p] + Oxaloacetate [compartment p] → 2 H+ [cytosol] + Oxaloacetate [cytosol] | several | - | PP_1188 | -
Orotate transport via proton symport 2 H periplasm | 2 H+ [compartment p] + Orotate [compartment p] → 2 H+ [cytosol] + Orotate [cytosol] | several | - | PP_2056 or PP_2255 | -
OxalateH antiporter periplasm | H+ [cytosol] + Oxalate [compartment p] ⇌ H+ [compartment p] + Oxalate [cytosol] | several | - | - | -

Subsystem: Transport, Inner Membrane